EMBL GEMs Bacillus timonensis MM10403188: Pyruvate metabolism
Organism: Bacillus timonensis MM10403188
11 reactions and 14 genes.
The model file names no subsystems; reactions are grouped by the subsystem or pathway that their identifiers have in BiGG, VMH, KEGG or MetaCyc, so a group may be only a fragment of its pathway.

1. Acetate kinase (ACKr), EC 2.7.2.15
   Acetate + ATP <=> Acetyl phosphate + ADP  (cytosol)
   Genes: WP_010678423.1

2. Phosphotransacetylase (PTAr), EC 2.3.1.8
   Acetyl-CoA + Phosphate <=> Acetyl phosphate + CoA  (cytosol)
   Genes: WP_010677258.1

3. Acetyl-CoA synthetase (ACS), EC 6.2.1.1
   Acetate + ATP + CoA => Acetyl-CoA + AMP + Diphosphate  (cytosol)
   Genes: WP_010677618.1 or WP_010678446.1 or (WP_010677330.1 and WP_010678433.1)

4. Succinyl-CoA:acetate CoA transferase (SUCOAACTr), EC 2.8.3.18
   Acetate + Succinyl-CoA <=> Acetyl-CoA + Succinate  (cytosol)
   Genes: WP_010677904.1

5. Lactate racemase (LacR), EC 5.1.2.1
   L-Lactate <=> D-Lactate  (cytosol)
   Genes: WP_010677384.1

6. D-Lactaldehyde NAD+ oxidoreductase (glutathione-formylating) (LALDO)
   Reduced glutathione + D-Lactaldehyde + NAD+ <=> H+ + (R)-S-Lactoylglutathione + NADH  (cytosol)

7. Sodium transport out via ABC system (NAabcO), EC 3.6.3.15, 3.6.3.7
   ATP [cytosol] + H2O [cytosol] + Sodium [cytosol] => ADP [cytosol] + H+ [cytosol] + Phosphate [cytosol] + Sodium [extracellular space]
   Genes: WP_010677527.1 and WP_010677528.1

8. Oxaloacetate decarboxylase (OAADC), EC 4.1.1.3
   H+ + Oxaloacetate => CO2 + Pyruvate  (cytosol)
   Genes: WP_010282692.1

9. Pyruvate formate lyase (PFL), EC 2.3.1.54
   CoA + Pyruvate => Acetyl-CoA + Formate  (cytosol)
   Genes: WP_010677838.1

10. Alcohol dehydrogenase  reverse rxn  acetaldehyde   ethanol (ALCD2ir), EC 1.1.1.71
   Acetaldehyde + H+ + NADH => Ethanol + NAD+  (cytosol)
   Genes: WP_010677766.1

11. Alcohol dehydrogenase (ethanol) (ALCD2x), EC 1.1.1.71
   Ethanol + NAD+ <=> Acetaldehyde + H+ + NADH  (cytosol)
   Genes: WP_010283191.1 or WP_010677766.1